agita_genomic (mishakula-group/Dechloromonas_agitata_GSM): Reactions with no subsystem (part 4 of 7)
Organism: an organism or community that the file does not name
105 reactions and 125 genes.

(continued) agitata_rxn15189_agitata_c0_agitata_c lower bound + 10 agitata_rxn15189_agitata_c0_agitata_c upper bound + 10 agitata_rxn15190_agitata_c0_agitata_c lower bound + 10 agitata_rxn15190_agitata_c0_agitata_c upper bound + 10 agitata_rxn15228_agitata_c0_agitata_c lower bound + 10 agitata_rxn15228_agitata_c0_agitata_c upper bound + 10 agitata_rxn15249_agitata_c0_agitata_c upper bound + 10 agitata_rxn15270_agitata_c0_agitata_c lower bound + 10 agitata_rxn15270_agitata_c0_agitata_c upper bound + 10 agitata_rxn15271_agitata_c0_agitata_c lower bound + 10 agitata_rxn15271_agitata_c0_agitata_c upper bound + 10 agitata_rxn15278_agitata_c0_agitata_c lower bound + 10 agitata_rxn15278_agitata_c0_agitata_c upper bound + 10 agitata_rxn15279_agitata_c0_agitata_c lower bound + 10 agitata_rxn15279_agitata_c0_agitata_c upper bound + 10 agitata_rxn15280_agitata_c0_agitata_c lower bound + 10 agitata_rxn15280_agitata_c0_agitata_c upper bound + 10 agitata_rxn15281_agitata_c0_agitata_c lower bound + 10 agitata_rxn15281_agitata_c0_agitata_c upper bound + 10 agitata_rxn15284_agitata_c0_agitata_c upper bound + 10 agitata_rxn15287_agitata_c0_agitata_c upper bound + 10 agitata_rxn15288_agitata_c0_agitata_c upper bound + 10 agitata_rxn15298_agitata_c0_agitata_c upper bound + 10 agitata_rxn15317_agitata_c0_agitata_c lower bound + 10 agitata_rxn15317_agitata_c0_agitata_c upper bound + 10 agitata_rxn15341_agitata_c0_agitata_c lower bound + 10 agitata_rxn15341_agitata_c0_agitata_c upper bound + 10 agitata_rxn15364_agitata_c0_agitata_c lower bound + 10 agitata_rxn15364_agitata_c0_agitata_c upper bound + 10 agitata_rxn15370_agitata_c0_agitata_c upper bound + 10 agitata_rxn15373_agitata_c0_agitata_c lower bound + 10 agitata_rxn15373_agitata_c0_agitata_c upper bound + 10 agitata_rxn15395_agitata_c0_agitata_c lower bound + 10 agitata_rxn15395_agitata_c0_agitata_c upper bound + 10 agitata_rxn15401_agitata_c0_agitata_c upper bound + 10 agitata_rxn15435_agitata_c0_agitata_c upper bound + 10 agitata_rxn15466_agitata_c0_agitata_c lower bound + 10 agitata_rxn15466_agitata_c0_agitata_c upper bound + 10 agitata_rxn15467_agitata_c0_agitata_c upper bound + 10 agitata_rxn15491_agitata_c0_agitata_c lower bound + 10 agitata_rxn15491_agitata_c0_agitata_c upper bound + 10 agitata_rxn15493_agitata_c0_agitata_c upper bound + 10 agitata_rxn15494_agitata_c0_agitata_c upper bound + 10 agitata_rxn15495_agitata_c0_agitata_c lower bound + 10 agitata_rxn15495_agitata_c0_agitata_c upper bound + 10 agitata_rxn15500_agitata_c0_agitata_c upper bound + 10 agitata_rxn15507_agitata_c0_agitata_c lower bound + 10 agitata_rxn15507_agitata_c0_agitata_c upper bound + 10 agitata_rxn15510_agitata_c0_agitata_c lower bound + 10 agitata_rxn15510_agitata_c0_agitata_c upper bound + 10 agitata_rxn15511_agitata_c0_agitata_c lower bound + 10 agitata_rxn15511_agitata_c0_agitata_c upper bound + 10 agitata_rxn15539_agitata_c0_agitata_c upper bound + 10 agitata_rxn15594_agitata_c0_agitata_c upper bound + 10 agitata_rxn15630_agitata_c0_agitata_c lower bound + 10 agitata_rxn15630_agitata_c0_agitata_c upper bound + 10 agitata_rxn15640_agitata_c0_agitata_c lower bound + 10 agitata_rxn15640_agitata_c0_agitata_c upper bound + 10 agitata_rxn15694_agitata_c0_agitata_c lower bound + 10 agitata_rxn15694_agitata_c0_agitata_c upper bound + 10 agitata_rxn15785_agitata_c0_agitata_c lower bound + 10 agitata_rxn15785_agitata_c0_agitata_c upper bound + 10 agitata_rxn15938_agitata_c0_agitata_c lower bound + 10 agitata_rxn15938_agitata_c0_agitata_c upper bound + 10 agitata_rxn15961_agitata_c0_agitata_c upper bound + 10 agitata_rxn16110_agitata_c0_agitata_c upper bound + 10 agitata_rxn16206_agitata_c0_agitata_c lower bound + 10 agitata_rxn16206_agitata_c0_agitata_c upper bound + 10 agitata_rxn16213_agitata_c0_agitata_c upper bound + 10 agitata_rxn16218_agitata_c0_agitata_c upper bound + 10 agitata_rxn16323_agitata_c0_agitata_c upper bound + 10 agitata_rxn19124_agitata_c0_agitata_c lower bound + 10 agitata_rxn19124_agitata_c0_agitata_c upper bound + 10 agitata_rxn20643_agitata_c0_agitata_c upper bound + 10 agitata_rxn23042_agitata_c0_agitata_c upper bound + 10 agitata_rxn25123_agitata_c0_agitata_c upper bound + 10 agitata_rxn25837_agitata_c0_agitata_c upper bound + 10 agitata_rxn25838_agitata_c0_agitata_c upper bound + 10 agitata_rxn25839_agitata_c0_agitata_c upper bound + 10 agitata_rxn26477_agitata_c0_agitata_c lower bound + 10 agitata_rxn27289_agitata_c0_agitata_c upper bound + 10 agitata_rxn27378_c0 upper bound + 10 agitata_rxn27984_agitata_c0_agitata_c upper bound + 10 agitata_rxn32623_agitata_c0_agitata_c upper bound + 10 agitata_rxn32808_agitata_c0_agitata_c upper bound + 10 agitata_rxn33047_agitata_c0_agitata_c upper bound + 10 agitata_rxn33160_agitata_c0_agitata_c lower bound + 10 agitata_rxn33160_agitata_c0_agitata_c upper bound + 10 agitata_rxn33320_agitata_c0_agitata_c upper bound + 10 agitata_rxn33576_agitata_c0_agitata_c upper bound + 10 agitata_rxn33589_agitata_c0_agitata_c upper bound + 10 agitata_rxn33674_agitata_c0_agitata_c upper bound + 10 agitata_rxn33834_agitata_c0_agitata_c upper bound + 10 agitata_rxn33862_agitata_c0_agitata_c lower bound + 10 agitata_rxn33862_agitata_c0_agitata_c upper bound + 10 agitata_rxn34724_agitata_c0_agitata_c upper bound + 10 agitata_rxn38189_agitata_c0_agitata_c upper bound + 10 agitata_rxn38279_agitata_c0_agitata_c upper bound + 10 agitata_rxn38972_agitata_c0_agitata_c lower bound + 10 agitata_rxn38972_agitata_c0_agitata_c upper bound + 10 agitata_rxn39250_agitata_c0_agitata_c upper bound + 10 agitata_rxn39251_agitata_c0_agitata_c lower bound + 10 agitata_rxn39251_agitata_c0_agitata_c upper bound + 10 agitata_rxn39252_agitata_c0_agitata_c lower bound + 10 agitata_rxn39252_agitata_c0_agitata_c upper bound + 10 agitata_rxn40053_c0 upper bound + 10 agitata_rxn41668_agitata_c0_agitata_c upper bound + 10 agitata_rxn42401_agitata_c0_agitata_c lower bound + 10 agitata_rxn43262_c0 lower bound + 10 agitata_rxn43262_c0 upper bound + 10 agitata_rxn90029_agitata_c0_agitata_c upper bound + 10 agitata_rxn90034_c0_agitata_e upper bound + 10 agitata_rxn90035_c0_agitata_e upper bound + 10 agitata_rxn90036_c0_agitata_e upper bound + 10 agitata_rxn90037_c0_agitata_e upper bound + 10 agitata_rxn90051_agitata_c0_agitata_c upper bound + 10 agitata_rxn90053_c0 upper bound + 10 agitata_rxn90055_c0 upper bound + 10 agitata_rxn90058_c0 lower bound + 10 agitata_rxn90058_c0 upper bound + 10 agitata_rxn90059_c0 lower bound + 10 agitata_rxn90070_agitata_c0_agitata_c lower bound + 10 agitata_rxn90072_agitata_c0_agitata_c lower bound + 10 agitata_rxn90093_agitata_c0_agitata_c lower bound + 10 agitata_rxn90095_c0 lower bound + 10 agitata_rxn90115_agitata_c0_agitata_c upper bound + 10 agitata_H2Ot lower bound + 10 agitata_H2Ot upper bound + 10 agitata_CO2t lower bound + 10 agitata_CO2t upper bound + 10 agitata_O2t lower bound + 10 agitata_O2t upper bound + 10 agitata_rxn05481_c0 lower bound + 10 agitata_rxn05481_c0 upper bound + 10 agitata_UREAt lower bound + 10 agitata_UREAt upper bound + 10 agitata__12PPDRtex lower bound + 10 agitata__12PPDRtex upper bound + 10 agitata_rxn07921_c0 lower bound + 10 agitata_rxn07921_c0 upper bound + 10 agitata_rxn08032_c0 lower bound + 10 agitata_rxn08032_c0 upper bound + 10 agitata_rxn08276_c0 lower bound + 10 agitata_rxn08276_c0 upper bound + 10 agitata_DMSOtex lower bound + 10 agitata_DMSOtex upper bound + 10 agitata_rxn08359_c0 lower bound + 10 agitata_rxn08359_c0 upper bound + 10 agitata_ETOHt lower bound + 10 agitata_ETOHt upper bound + 10 agitata_rxn08461_c0 lower bound + 10 agitata_rxn08461_c0 upper bound + 10 agitata_rxn08635_c0 lower bound + 10 agitata_rxn08635_c0 upper bound + 10 agitata_H2St lower bound + 10 agitata_H2St upper bound + 10 agitata_rxn08691_c0 lower bound + 10 agitata_rxn08691_c0 upper bound + 10 agitata_INDOLEtex lower bound + 10 agitata_INDOLEtex upper bound + 10 agitata_rxn08956_c0 lower bound + 10 agitata_rxn08956_c0 upper bound + 10 agitata_rxn08966_c0 lower bound + 10 agitata_rxn08966_c0 upper bound + 10 agitata_rxn09169_c0 lower bound + 10 agitata_rxn09169_c0 upper bound + 10 agitata_rxn09317_c0 lower bound + 10 agitata_rxn09317_c0 upper bound + 10 agitata_rxn10470_c0 lower bound + 10 agitata_rxn10470_c0 upper bound + 10 agitata_CH4t lower bound + 10 agitata_CH4t upper bound + 10 agitata_COt lower bound + 10 agitata_COt upper bound + 10 agitata_MEOHt2 lower bound + 10 agitata_MEOHt2 upper bound + 10 agitata_rxn10577_c0 lower bound + 10 agitata_rxn10577_c0 upper bound + 10 agitata_rxn31154_c0 lower bound + 10 agitata_rxn31154_c0 upper bound + 10 agitata_rxn39175_c0 lower bound + 10 agitata_rxn39175_c0 upper bound + 10 agitata_rxn90022_c0 lower bound + 10 agitata_rxn90022_c0 upper bound + 10 agitata_rxn90023_c0 lower bound + 10 agitata_rxn90023_c0 upper bound + 10 agitata_TF_h2o_agitata_e lower bound + 10 agitata_TF_h2o_agitata_e upper bound + 10 agitata_TF_no_agitata_e lower bound + 10 agitata_TF_no_agitata_e upper bound + 10 agitata_TF_no2_agitata_e lower bound + 10 agitata_TF_no2_agitata_e upper bound + 10 agitata_TF_pi_agitata_e lower bound + 10 agitata_TF_pi_agitata_e upper bound + 10 agitata_TF_glc__D_agitata_e lower bound + 10 agitata_TF_glc__D_agitata_e upper bound + 10 agitata_TF_pheme_agitata_e lower bound + 10 agitata_TF_pheme_agitata_e upper bound + 10 agitata_TF_mn2_agitata_e lower bound + 10 agitata_TF_mn2_agitata_e upper bound + 10 agitata_TF_zn2_agitata_e lower bound + 10 agitata_TF_zn2_agitata_e upper bound + 10 agitata_TF_so4_agitata_e lower bound + 10 agitata_TF_so4_agitata_e upper bound + 10 agitata_TF_leu__L_agitata_e lower bound + 10 agitata_TF_leu__L_agitata_e upper bound + 10 agitata_TF_gal_agitata_e lower bound + 10 agitata_TF_gal_agitata_e upper bound + 10 agitata_TF_ptrc_agitata_e lower bound + 10 agitata_TF_ptrc_agitata_e upper bound + 10 agitata_TF_cobalt2_agitata_e lower bound + 10 agitata_TF_cobalt2_agitata_e upper bound + 10 agitata_TF_xyl__D_agitata_e lower bound + 10 agitata_TF_xyl__D_agitata_e upper bound + 10 agitata_TF_val__L_agitata_e lower bound + 10 agitata_TF_val__L_agitata_e upper bound + 10 agitata_TF_thr__L_agitata_e lower bound + 10 agitata_TF_thr__L_agitata_e upper bound + 10 agitata_TF_malt_agitata_e lower bound + 10 agitata_TF_malt_agitata_e upper bound + 10 agitata_TF_no3_agitata_e lower bound + 10 agitata_TF_no3_agitata_e upper bound + 10 agitata_TF_cpd00224_agitata_e0_agitata_e lower bound + 10 agitata_TF_cpd00224_agitata_e0_agitata_e upper bound + 10 agitata_TF_ni2_agitata_e lower bound + 10 agitata_TF_ni2_agitata_e upper bound + 10 agitata_TF_spmd_agitata_e lower bound + 10 agitata_TF_spmd_agitata_e upper bound + 10 agitata_TF_tsul_agitata_e lower bound + 10 agitata_TF_tsul_agitata_e upper bound + 10 agitata_TF_ile__L_agitata_e lower bound + 10 agitata_TF_ile__L_agitata_e upper bound + 10 agitata_TF_fecrm_agitata_e lower bound + 10 agitata_TF_fecrm_agitata_e upper bound + 10 agitata_TF_fe3_agitata_e lower bound + 10 agitata_TF_fe3_agitata_e upper bound + 10 agitata_TF_mal__L_agitata_e lower bound + 10 agitata_TF_mal__L_agitata_e upper bound + 10 agitata_TF_na1_agitata_e lower bound + 10 agitata_TF_na1_agitata_e upper bound + 10 agitata_TF_gln__L_agitata_e lower bound + 10 agitata_TF_gln__L_agitata_e upper bound + 10 agitata_TF_asp__L_agitata_e lower bound + 10 agitata_TF_asp__L_agitata_e upper bound + 10 agitata_TF_h_agitata_e lower bound + 10 agitata_TF_h_agitata_e upper bound + 10 agitata_TF_met__L_agitata_e lower bound + 10 agitata_TF_met__L_agitata_e upper bound + 10 agitata_TF_cys__L_agitata_e lower bound + 10 agitata_TF_cys__L_agitata_e upper bound + 10 agitata_TF_glu__L_agitata_e lower bound + 10 agitata_TF_glu__L_agitata_e upper bound + 10 agitata_TF_his__L_agitata_e lower bound + 10 agitata_TF_his__L_agitata_e upper bound + 10 agitata_TF_arg__L_agitata_e lower bound + 10 agitata_TF_arg__L_agitata_e upper bound + 10 agitata_TF_lys__L_agitata_e lower bound + 10 agitata_TF_lys__L_agitata_e upper bound + 10 agitata_TF_nh3_agitata_e lower bound + 10 agitata_TF_nh3_agitata_e upper bound + 10 agitata_TF_pyr_agitata_e lower bound + 10 agitata_TF_pyr_agitata_e upper bound + 10 agitata_TF_ac_agitata_e lower bound + 10 agitata_TF_ac_agitata_e upper bound + 10 agitata_TF_aso3_agitata_e lower bound + 10 agitata_TF_aso3_agitata_e upper bound + 10 agitata_TF_ca2_agitata_e lower bound + 10 agitata_TF_ca2_agitata_e upper bound + 10 agitata_TF_cd2_agitata_e lower bound + 10 agitata_TF_cd2_agitata_e upper bound + 10 agitata_TF_cpd00158_agitata_e0_agitata_e lower bound + 10 agitata_TF_cpd00158_agitata_e0_agitata_e upper bound + 10 agitata_TF_cro4_agitata_e lower bound + 10 agitata_TF_cro4_agitata_e upper bound + 10 agitata_TF_cu2_agitata_e lower bound + 10 agitata_TF_cu2_agitata_e upper bound + 10 agitata_TF_fe2_agitata_e lower bound + 10 agitata_TF_fe2_agitata_e upper bound + 10 agitata_TF_fru_agitata_e lower bound + 10 agitata_TF_fru_agitata_e upper bound + 10 agitata_TF_fum_agitata_e lower bound + 10 agitata_TF_fum_agitata_e upper bound + 10 agitata_TF_k_agitata_e lower bound + 10 agitata_TF_k_agitata_e upper bound + 10 agitata_TF_lcts_agitata_e lower bound + 10 agitata_TF_lcts_agitata_e upper bound + 10 agitata_TF_malttr_agitata_e lower bound + 10 agitata_TF_malttr_agitata_e upper bound + 10 agitata_TF_mobd_agitata_e lower bound + 10 agitata_TF_mobd_agitata_e upper bound + 10 agitata_TF_orn_agitata_e lower bound + 10 agitata_TF_orn_agitata_e upper bound + 10 agitata_TF_ppa_agitata_e lower bound + 10 agitata_TF_ppa_agitata_e upper bound + 10 agitata_TF_ppi_agitata_e lower bound + 10 agitata_TF_ppi_agitata_e upper bound + 10 agitata_TF_pur_agitata_e lower bound + 10 agitata_TF_pur_agitata_e upper bound + 10 agitata_TF_rmn_agitata_e lower bound + 10 agitata_TF_rmn_agitata_e upper bound + 10 agitata_TF_succ_agitata_e lower bound + 10 agitata_TF_succ_agitata_e upper bound + 10 agitata_TF_xtsn_agitata_e lower bound + 10 agitata_TF_xtsn_agitata_e upper bound + 10 agitata_TF_cpd00751_agitata_e0_agitata_e lower bound + 10 agitata_TF_cpd00751_agitata_e0_agitata_e upper bound + 10 agitata_TF_ala__L_agitata_e lower bound + 10 agitata_TF_ala__L_agitata_e upper bound + 10 agitata_TF_cl_agitata_e lower bound + 10 agitata_TF_cl_agitata_e upper bound + 10 agitata_TF_cynt_agitata_e lower bound + 10 agitata_TF_cynt_agitata_e upper bound + 10 agitata_TF_dgsn_agitata_e lower bound + 10 agitata_TF_dgsn_agitata_e upper bound + 10 agitata_TF_cpd01107_agitata_e0_agitata_e lower bound + 10 agitata_TF_cpd01107_agitata_e0_agitata_e upper bound + 10 agitata_TF_ddca_agitata_e lower bound + 10 agitata_TF_ddca_agitata_e upper bound + 10 agitata_TF_cpd03847_agitata_e0_agitata_e lower bound + 10 agitata_TF_cpd03847_agitata_e0_agitata_e upper bound + 10 agitata_TF_cpd15298_agitata_e0_agitata_e lower bound + 10 agitata_TF_cpd15298_agitata_e0_agitata_e upper bound + 10 agitata_TF_hdca_agitata_e lower bound + 10 agitata_TF_hdca_agitata_e upper bound + 10 agitata_TF_cpd15237_agitata_e0_agitata_e lower bound + 10 agitata_TF_cpd15237_agitata_e0_agitata_e upper bound + 10 agitata_TF_ocdca_agitata_e lower bound + 10 agitata_TF_ocdca_agitata_e upper bound + 10 agitata_TF_cpd15269_agitata_e0_agitata_e lower bound + 10 agitata_TF_cpd15269_agitata_e0_agitata_e upper bound + 10 agitata_TF_hxa_agitata_e lower bound + 10 agitata_TF_hxa_agitata_e upper bound + 10 agitata_TF_octa_agitata_e lower bound + 10 agitata_TF_octa_agitata_e upper bound + 10 agitata_TF_hg2_agitata_e lower bound + 10 agitata_TF_hg2_agitata_e upper bound + 10 agitata_TF_maltttr_agitata_e lower bound + 10 agitata_TF_maltttr_agitata_e upper bound + 10 agitata_TF_mg2_agitata_e lower bound + 10 agitata_TF_mg2_agitata_e upper bound + 10 agitata_TF_thm_agitata_e lower bound + 10 agitata_TF_thm_agitata_e upper bound + 10 agitata_TF_cpd04097_agitata_e0_agitata_e lower bound + 10 agitata_TF_cpd04097_agitata_e0_agitata_e upper bound + 10 agitata_TF_4hoxpac_agitata_e lower bound + 10 agitata_TF_4hoxpac_agitata_e upper bound + 10 agitata_TF_arab__D_agitata_e lower bound + 10 agitata_TF_arab__D_agitata_e upper bound + 10 agitata_TF_coa_agitata_e lower bound + 10 agitata_TF_coa_agitata_e upper bound + 10 agitata_TF_tre_agitata_e lower bound + 10 agitata_TF_tre_agitata_e upper bound + 10 agitata_TF_ser__L_agitata_e lower bound + 10 agitata_TF_ser__L_agitata_e upper bound + 10 agitata_TF_cpd11976_agitata_e0_agitata_e lower bound + 10 agitata_TF_cpd11976_agitata_e0_agitata_e upper bound + 10 agitata_TF_ncam_agitata_e lower bound + 10 agitata_TF_ncam_agitata_e upper bound + 10 agitata_TF_bz_agitata_e lower bound + 10 agitata_TF_bz_agitata_e upper bound + 10 agitata_TF_taur_agitata_e lower bound + 10 agitata_TF_taur_agitata_e upper bound + 10 agitata_TF_itacon_agitata_e lower bound + 10 agitata_TF_itacon_agitata_e upper bound + 10 agitata_TF_ficytC_agitata_e lower bound + 10 agitata_TF_ficytC_agitata_e upper bound + 10 agitata_TF_q8h2_agitata_e lower bound + 10 agitata_TF_q8h2_agitata_e upper bound + 10 agitata_TF_focytC_agitata_e lower bound + 10 agitata_TF_focytC_agitata_e upper bound + 10 agitata_TF_q8_agitata_e lower bound + 10 agitata_TF_q8_agitata_e upper bound + 10 agitata_TF_nadp_agitata_e lower bound + 10 agitata_TF_nadp_agitata_e upper bound + 10 agitata_TF_cpd11451_agitata_e0_agitata_e lower bound + 10 agitata_TF_cpd11451_agitata_e0_agitata_e upper bound + 10 agitata_TF_cpd17027_agitata_e0_agitata_e lower bound + 10 agitata_TF_cpd17027_agitata_e0_agitata_e upper bound + 10 agitata_TF_aso4_agitata_e lower bound + 10 agitata_TF_aso4_agitata_e upper bound + 10 agitata_TF_4abut_agitata_e lower bound + 10 agitata_TF_4abut_agitata_e upper bound + 10 agitata_TF_man_agitata_e lower bound + 10 agitata_TF_man_agitata_e upper bound + 10 agitata_TF_mnl_agitata_e lower bound + 10 agitata_TF_mnl_agitata_e upper bound + 10 agitata_TF_stchs_agitata_e lower bound + 10 agitata_TF_stchs_agitata_e upper bound + 10 agitata_TF_dchac_agitata_e lower bound + 10 agitata_TF_dchac_agitata_e upper bound + 10 agitata_TF_cpd90008_agitata_e0_agitata_e lower bound + 10 agitata_TF_cpd90008_agitata_e0_agitata_e upper bound + 10 agitata_TF_cpd90005_agitata_e0_agitata_e lower bound + 10 agitata_TF_cpd90005_agitata_e0_agitata_e upper bound + 10 agitata_TF_cpd90007_agitata_e0_agitata_e lower bound + 10 agitata_TF_cpd90007_agitata_e0_agitata_e upper bound + 10 agitata_TF_cpd90006_agitata_e0_agitata_e lower bound + 10 agitata_TF_cpd90006_agitata_e0_agitata_e upper bound + 10 agitata_TF_co2_agitata_e lower bound + 10 agitata_TF_co2_agitata_e upper bound + 10 agitata_TF_o2_agitata_e lower bound + 10 agitata_TF_o2_agitata_e upper bound + 10 agitata_TF_5mtr_agitata_e lower bound + 10 agitata_TF_5mtr_agitata_e upper bound + 10 agitata_TF_urea_agitata_e lower bound + 10 agitata_TF_urea_agitata_e upper bound + 10 agitata_TF_12ppd__R_agitata_e lower bound + 10 agitata_TF_12ppd__R_agitata_e upper bound + 10 agitata_TF_cpd00453_agitata_e0_agitata_e lower bound + 10 agitata_TF_cpd00453_agitata_e0_agitata_e upper bound + 10 agitata_TF_acald_agitata_e lower bound + 10 agitata_TF_acald_agitata_e upper bound + 10 agitata_TF_cyan_agitata_e lower bound + 10 agitata_TF_cyan_agitata_e upper bound + 10 agitata_TF_dmso_agitata_e lower bound + 10 agitata_TF_dmso_agitata_e upper bound + 10 agitata_TF_dms_agitata_e lower bound + 10 agitata_TF_dms_agitata_e upper bound + 10 agitata_TF_agitata_etoh_agitata_e lower bound + 10 agitata_TF_agitata_etoh_agitata_e upper bound + 10 agitata_TF_fald_agitata_e lower bound + 10 agitata_TF_fald_agitata_e upper bound + 10 agitata_TF_glyald_agitata_e lower bound + 10 agitata_TF_glyald_agitata_e upper bound + 10 agitata_TF_h2s_agitata_e lower bound + 10 agitata_TF_h2s_agitata_e upper bound + 10 agitata_TF_h2_agitata_e lower bound + 10 agitata_TF_h2_agitata_e upper bound + 10 agitata_TF_indole_agitata_e lower bound + 10 agitata_TF_indole_agitata_e upper bound + 10 agitata_TF_n2o_agitata_e lower bound + 10 agitata_TF_n2o_agitata_e upper bound + 10 agitata_TF_ppal_agitata_e lower bound + 10 agitata_TF_ppal_agitata_e upper bound + 10 agitata_TF_tmao_agitata_e lower bound + 10 agitata_TF_tmao_agitata_e upper bound + 10 agitata_TF_ch4s_agitata_e lower bound + 10 agitata_TF_ch4s_agitata_e upper bound + 10 agitata_TF_ch4_agitata_e lower bound + 10 agitata_TF_ch4_agitata_e upper bound + 10 agitata_TF_co_agitata_e lower bound + 10 agitata_TF_co_agitata_e upper bound + 10 agitata_TF_meoh_agitata_e lower bound + 10 agitata_TF_meoh_agitata_e upper bound + 10 agitata_TF_n2_agitata_e lower bound + 10 agitata_TF_n2_agitata_e upper bound + 10 agitata_TF_cpd11632_agitata_e0_agitata_e lower bound + 10 agitata_TF_cpd11632_agitata_e0_agitata_e upper bound + 10 agitata_TF_1btol_agitata_e lower bound + 10 agitata_TF_1btol_agitata_e upper bound + 10 agitata_TF_acetone_agitata_e lower bound + 10 agitata_TF_acetone_agitata_e upper bound + 10 agitata_TF_13ppd_agitata_e lower bound + 10 agitata_TF_13ppd_agitata_e upper bound + 10 agitata_rxn05683_c0 lower bound + 10 agitata_rxn05683_c0 upper bound + 10 agitata_bio1 upper bound + 10 agitata_DM_agitata_cpd01042_agitata_c0_agitata_c upper bound + 10 agitata_TF_but_agitata_e lower bound + 10 agitata_TF_but_agitata_e upper bound + 10 agitata_bio_cpd11416_c0 upper bound + 10 agitata_RBFSb_agitata_c upper bound + 10 agitata_BPNT_agitata_c upper bound + 10 agitata_ADSHm_agitata_c lower bound + 10 agitata_ADSHm_agitata_c upper bound + 10 agitata_rxn00224_agitata_c0_agitata_c lower bound + 10 agitata_rxn00224_agitata_c0_agitata_c upper bound + 10 agitata_rxn00317_agitata_c0_agitata_c lower bound + 10 agitata_rxn00317_agitata_c0_agitata_c upper bound + 10 agitata_ORDCh_agitata_c upper bound + 10 agitata_LDH_D_agitata_c lower bound + 10 agitata_LDH_D_agitata_c upper bound + 10 agitata_APAT2rm_agitata_c lower bound + 10 agitata_APAT2rm_agitata_c upper bound + 10 agitata_rxn00682_agitata_c0_agitata_c lower bound + 10 agitata_rxn00682_agitata_c0_agitata_c upper bound + 10 agitata_P5CRx_agitata_c lower bound + 10 agitata_rxn01265_agitata_c0_agitata_c lower bound + 10 agitata_AATA_agitata_c lower bound + 10 agitata_AATA_agitata_c upper bound + 10 agitata_DPR_agitata_c lower bound + 10 agitata_DPR_agitata_c upper bound + 10 agitata_SHCHF_agitata_c lower bound + 10 agitata_rxn02466_agitata_c0_agitata_c lower bound + 10 agitata_rxn02466_agitata_c0_agitata_c upper bound + 10 agitata_HACNHm_agitata_c lower bound + 10 agitata_HACNHm_agitata_c upper bound + 10 agitata_rxn03108_agitata_c0_agitata_c lower bound + 10 agitata_rxn03108_agitata_c0_agitata_c upper bound + 10 agitata_RZ5PP_agitata_c upper bound + 10 agitata_SGSAD_agitata_c lower bound + 10 agitata_SGSAD_agitata_c upper bound + 10 agitata_rxn03440_agitata_c0_agitata_c lower bound + 10 agitata_rxn03440_agitata_c0_agitata_c upper bound + 10 agitata_ADOCBIK_agitata_c upper bound + 10 agitata_ADOCBLS_agitata_c lower bound + 10 agitata_ADOCBLS_agitata_c upper bound + 10 agitata_AUS_agitata_c upper bound + 10 agitata_PYDXS_agitata_c upper bound + 10 agitata_rxn05211_c0 lower bound + 10 agitata_rxn05211_c0 upper bound + 10 agitata_rxn05275_agitata_c0_agitata_c upper bound + 10 agitata_rxn05276_agitata_c0_agitata_c upper bound + 10 agitata_rxn05618_c0 lower bound + 10 agitata_rxn05618_c0 upper bound + 10 agitata_CYS_agitata_c lower bound + 10 agitata_CYS_agitata_c upper bound + 10 agitata_rxn06023_agitata_c0_agitata_c lower bound + 10 agitata_rxn06023_agitata_c0_agitata_c upper bound + 10 agitata_rxn06848_agitata_c0_agitata_c lower bound + 10 agitata_rxn06865_agitata_c0_agitata_c lower bound + 10 agitata_rxn08084_agitata_c0_agitata_c lower bound + 10 agitata_rxn08084_agitata_c0_agitata_c upper bound + 10 agitata_rxn08307_agitata_c0_agitata_c upper bound + 10 agitata_rxn08311_agitata_c0_agitata_c upper bound + 10 agitata_rxn08583_agitata_c0_agitata_c lower bound + 10 agitata_rxn08583_agitata_c0_agitata_c upper bound + 10 agitata_rxn08618_agitata_c0_agitata_c upper bound + 10 agitata_rxn08619_agitata_c0_agitata_c lower bound + 10 agitata_rxn08619_agitata_c0_agitata_c upper bound + 10 agitata_rxn08620_agitata_c0_agitata_c lower bound + 10 agitata_rxn08620_agitata_c0_agitata_c upper bound + 10 agitata_rxn08708_agitata_c0_agitata_c upper bound + 10 agitata_rxn08709_agitata_c0_agitata_c upper bound + 10 agitata_rxn08710_agitata_c0_agitata_c upper bound + 10 agitata_HEPT2_agitata_c lower bound + 10 agitata_HEPT2_agitata_c upper bound + 10 agitata_rxn08712_agitata_c0_agitata_c lower bound + 10 agitata_rxn08712_agitata_c0_agitata_c upper bound + 10 agitata_rxn08713_agitata_c0_agitata_c lower bound + 10 agitata_rxn08713_agitata_c0_agitata_c upper bound + 10 agitata_rxn08797_agitata_c0_agitata_c lower bound + 10 agitata_rxn08797_agitata_c0_agitata_c upper bound + 10 agitata_rxn08927_agitata_c0_agitata_c lower bound + 10 agitata_rxn08927_agitata_c0_agitata_c upper bound + 10 agitata_rxn08928_agitata_c0_agitata_c lower bound + 10 agitata_rxn08928_agitata_c0_agitata_c upper bound + 10 agitata_rxn08954_agitata_c0_agitata_c upper bound + 10 agitata_rxn09102_agitata_c0_agitata_c upper bound + 10 agitata_rxn09106_agitata_c0_agitata_c upper bound + 10 agitata_rxn09109_agitata_c0_agitata_c upper bound + 10 agitata_rxn09110_agitata_c0_agitata_c upper bound + 10 agitata_rxn09113_agitata_c0_agitata_c upper bound + 10 agitata_rxn09210_agitata_c0_agitata_c upper bound + 10 agitata_rxn09225_agitata_c0_agitata_c upper bound + 10 agitata_rxn09428_agitata_c0_agitata_c lower bound + 10 agitata_rxn09428_agitata_c0_agitata_c upper bound + 10 agitata_rxn10199_agitata_c0_agitata_c lower bound + 10 agitata_rxn10199_agitata_c0_agitata_c upper bound + 10 agitata_rxn10204_agitata_c0_agitata_c upper bound + 10 agitata_rxn10205_agitata_c0_agitata_c upper bound + 10 agitata_rxn10206_agitata_c0_agitata_c upper bound + 10 agitata_rxn10212_agitata_c0_agitata_c upper bound + 10 agitata_rxn10213_agitata_c0_agitata_c upper bound + 10 agitata_rxn10214_agitata_c0_agitata_c upper bound + 10 agitata_rxn10215_agitata_c0_agitata_c upper bound + 10 agitata_rxn10220_agitata_c0_agitata_c lower bound + 10 agitata_rxn10220_agitata_c0_agitata_c upper bound + 10 agitata_rxn10221_agitata_c0_agitata_c lower bound + 10 agitata_rxn10221_agitata_c0_agitata_c upper bound + 10 agitata_rxn10226_agitata_c0_agitata_c upper bound + 10 agitata_rxn10227_agitata_c0_agitata_c upper bound + 10 agitata_rxn10259_agitata_c0_agitata_c lower bound + 10 agitata_rxn10259_agitata_c0_agitata_c upper bound + 10 agitata_rxn10260_agitata_c0_agitata_c lower bound + 10 agitata_rxn10260_agitata_c0_agitata_c upper bound + 10 agitata_rxn10265_agitata_c0_agitata_c upper bound + 10 agitata_rxn10266_agitata_c0_agitata_c upper bound + 10 agitata_rxn10336_agitata_c0_agitata_c lower bound + 10 agitata_rxn10336_agitata_c0_agitata_c upper bound + 10 agitata_rxn10337_agitata_c0_agitata_c lower bound + 10 agitata_rxn10337_agitata_c0_agitata_c upper bound + 10 agitata_rxn10338_agitata_c0_agitata_c lower bound + 10 agitata_rxn10338_agitata_c0_agitata_c upper bound + 10 agitata_rxn12549_c0 lower bound + 10 agitata_rxn12549_c0 upper bound + 10 agitata_rxn13395_agitata_c0_agitata_c lower bound + 10 agitata_rxn13395_agitata_c0_agitata_c upper bound + 10 agitata_rxn14372_agitata_c0_agitata_c lower bound + 10 agitata_rxn14372_agitata_c0_agitata_c upper bound + 10 agitata_rxn15947_agitata_c0_agitata_c lower bound + 10 agitata_rxn15947_agitata_c0_agitata_c upper bound + 10 agitata_rxn15949_agitata_c0_agitata_c upper bound + 10 agitata_rxn16142_agitata_c0_agitata_c lower bound + 10 agitata_rxn16142_agitata_c0_agitata_c upper bound + 10 agitata_rxn16143_agitata_c0_agitata_c lower bound + 10 agitata_rxn16143_agitata_c0_agitata_c upper bound + 10 agitata_rxn16823_agitata_c0_agitata_c upper bound + 10 agitata_rxn90017_agitata_c0_agitata_c upper bound + 10 agitata_rxn90071_agitata_c0_agitata_c lower bound + 10 agitata_rxn90071_agitata_c0_agitata_c upper bound + 10 agitata_TF_cit_agitata_e lower bound + 10 agitata_TF_cit_agitata_e upper bound + 10 agitata_TF_4hbz_agitata_e lower bound + 10 agitata_TF_4hbz_agitata_e upper bound + 10 agitata_TF_for_agitata_e lower bound + 10 agitata_TF_for_agitata_e upper bound + 10 agitata_TF_asn__L_agitata_e lower bound + 10 agitata_TF_asn__L_agitata_e upper bound + 10 agitata_TF_gly_agitata_e lower bound + 10 agitata_TF_gly_agitata_e upper bound + 10 agitata_TF_pro__L_agitata_e lower bound + 10 agitata_TF_pro__L_agitata_e upper bound + 10 agitata_TF_rib__D_agitata_e lower bound + 10 agitata_TF_rib__D_agitata_e upper bound + 10 agitata_TF_amet_agitata_e lower bound + 10 agitata_TF_amet_agitata_e upper bound + 10 agitata_TF_oxa_agitata_e lower bound + 10 agitata_TF_oxa_agitata_e upper bound + 10 agitata_ALATA_D_agitata_c lower bound + 10 agitata_ALATA_D_agitata_c upper bound + 10 agitata_ABTA_agitata_c lower bound + 10 agitata_ABTA_agitata_c upper bound + 10 agitata_rxn01416_agitata_c0_agitata_c upper bound + 10 agitata_rxn02230_agitata_c0_agitata_c lower bound + 10 agitata_rxn02230_agitata_c0_agitata_c upper bound + 10 agitata_TYRt2m lower bound + 10 agitata_TYRt2m upper bound + 10 agitata_rxn06044_agitata_c0_agitata_c upper bound + 10 agitata_rxn06045_agitata_c0_agitata_c lower bound + 10 agitata_rxn06045_agitata_c0_agitata_c upper bound + 10 agitata_rxn08811_agitata_c0_agitata_c upper bound + 10 agitata_rxn08848_agitata_c0_agitata_c upper bound + 10 agitata_rxn01805_agitata_c0_agitata_c lower bound + 10 agitata_rxn01805_agitata_c0_agitata_c upper bound + 10 agitata_rxn03924_agitata_c0_agitata_c lower bound + 10 agitata_rxn03924_agitata_c0_agitata_c upper bound + 10 agitata_GDR_agitata_c lower bound + 10 agitata_GDR_agitata_c upper bound + 10 agitata_rxn05559_c0 upper bound + 10 agitata_rxn08850_agitata_c0_agitata_c upper bound + 10 agitata_ASNt2m lower bound + 10 agitata_ASNt2m upper bound + 10 agitata_GPDDA4_agitata_c upper bound + 10 agitata_GLYt2m lower bound + 10 agitata_GLYt2m upper bound + 10 agitata_PROabc upper bound + 10 agitata_rxn07476_agitata_c0_agitata_c lower bound + 10 agitata_rxn07476_agitata_c0_agitata_c upper bound + 10

(continued) agitata_rxn08318_c0 lower bound + 10 agitata_rxn08318_c0 upper bound + 10 agitata_RIBabc upper bound + 10 agitata_rxn90019_c0 upper bound + 10 agitata_rxn00326_agitata_c0_agitata_c lower bound + 10 agitata_rxn00326_agitata_c0_agitata_c upper bound + 10 agitata_rxn27362_c0 lower bound + 10 agitata_rxn27362_c0 upper bound + 10 agitata_VALt4 lower bound + 10 agitata_VALt4 upper bound + 10 agitata_rxn08810_agitata_c0_agitata_c upper bound + 10 agitata_THRt2m lower bound + 10 agitata_THRt2m upper bound + 10 agitata_rxn06335_agitata_c0_agitata_c lower bound + 10 agitata_rxn06335_agitata_c0_agitata_c upper bound + 10 agitata_rxn06586_agitata_c0_agitata_c lower bound + 10 agitata_rxn06586_agitata_c0_agitata_c upper bound + 10 agitata_SERt2m lower bound + 10 agitata_SERt2m upper bound + 10 agitata_AIRC3_agitata_c lower bound + 10 agitata_AIRC3_agitata_c upper bound + 10 agitata_rxn05644_c0 upper bound + 10 agitata_rxn09696_c0 lower bound + 10 agitata_rxn09696_c0 upper bound + 10 agitata_PCR_AB upper bound + 10 agitata_CLD_agitata_p upper bound + 10 agitata_TF_clo4_agitata_e lower bound + 10 agitata_TF_clo4_agitata_e upper bound + 10 agitata_ClO4tex upper bound + 10 agitata_HYD2pp upper bound + 10 agitata_CYTMQOR3pp upper bound + 10 agitata_FDH5pp_1 upper bound + 10 agitata_NO3R2pp upper bound + 10 agitata_NTRIR2x_agitata_c upper bound + 10 agitata_FORtppi upper bound + 10 agitata_Htex lower bound + 10 agitata_Htex upper bound + 10 agitata_PItex lower bound + 10 agitata_PItex upper bound + 10 agitata_PCR_AB2 upper bound + 10 agitata_TF_clo3_agitata_e lower bound + 10 agitata_TF_clo3_agitata_e upper bound + 10 agitata_ClO3tex lower bound + 10 agitata_ClO3tex upper bound + 10 agitata_O2tpp lower bound + 10 agitata_O2tpp upper bound + 10 agitata_O2tex lower bound + 10 agitata_O2tex upper bound + 10 agitata_TF_clo2_agitata_e lower bound + 10 agitata_TF_clo2_agitata_e upper bound + 10 agitata_CLO2tex lower bound + 10 agitata_CLO2tex upper bound + 10 agitata_TF_lac__L_agitata_e lower bound + 10 agitata_TF_lac__L_agitata_e upper bound + 10 agitata_LACtex lower bound + 10 agitata_LACtex upper bound + 10 agitata_LACtpp lower bound + 10 agitata_LACtpp upper bound + 10 agitata_TF_tyr__L_agitata_e lower bound + 10 agitata_TF_tyr__L_agitata_e upper bound + 10 agitata_TF_fol_agitata_e lower bound + 10 agitata_TF_fol_agitata_e upper bound + 10 agitata_to_community_biomass upper bound + Fraction Biomass Metabolite of agitata  (fraction_reaction)

2. Bacterial Gram-negative biomass reaction (agitata_bio1)
   0.00394668 10-Formyltetrahydrofolate0 [agitata_c] + 0.00394668 5-Methyltetrahydrofolate0 [agitata_c] + 0.00394668 ACP0 [agitata_c] + 0.00729445 Zn2+0 [agitata_c] + 0.00394668 Calomide0 [agitata_c] + 0.487625 L-Alanine0 [agitata_c] + 0.00394668 S-Adenosyl-L-methionine0 [agitata_c] + 0.280784 L-Arginine0 [agitata_c] + 0.228824 L-Asparagine0 [agitata_c] + 0.228824 L-Aspartate0 [agitata_c] + 40.1655 ATP0 [agitata_c] + 0.00729445 Ca2+0 [agitata_c] + 0.00729445 Cl--c0 [agitata_p] + 0.00394668 CoA0 [agitata_c] + 0.00729445 Co2+0 [agitata_c] + 0.013799 core oligosaccharide lipid A [agitata_c] + 0.013799 Peptidoglycan polymer (n subunits) [agitata_c] + 0.0104044 Diisoheptadecanoylphosphatidylethanolamine0 [agitata_c] + 0.0104044 Dianteisoheptadecanoylphosphatidylethanolamine0 [agitata_c] + 0.0104044 Diisoheptadecanoylphosphatidylglycerol [agitata_c] + 0.0104044 Dianteisoheptadecanoylphosphatidylglycerol [agitata_c] + 0.0104044 Stearoylcardiolipin (B. subtilis) [agitata_c] + 0.0104044 Isoheptadecanoylcardiolipin (B. subtilis) [agitata_c] + 0.0104044 Anteisoheptadecanoylcardiolipin (B. subtilis) [agitata_c] + 0.126318 CTP0 [agitata_c] + 0.00729445 Cu2+0 [agitata_c] + 0.0869331 L-Cysteine0 [agitata_c] + 0.0246833 dATP0 [agitata_c] + 0.0254861 dCTP0 [agitata_c] + 0.0254861 dGTP0 [agitata_c] + 0.013799 Bactoprenyl diphosphate0 [agitata_c] + 0.0246833 TTP0 [agitata_c] + 0.00394668 FAD0 [agitata_c] + 0.00729445 Fe2+0 [agitata_c] + 0.00729445 fe30 [agitata_c] + 0.249808 L-Glutamine0 [agitata_c] + 0.249808 L-Glutamate0 [agitata_c] + 0.581552 Glycine0 [agitata_c] + 0.00394668 GSH0 [agitata_c] + 0.203372 GTP0 [agitata_c] + 34.9229 H2O0 [agitata_c] + 0.0899308 L-Histidine0 [agitata_c] + 0.275788 L-Isoleucine0 [agitata_c] + 0.00729445 K+0 [agitata_c] + 0.427671 L-Leucine0 [agitata_c] + 0.325749 L-Lysine0 [agitata_c] + 0.145888 L-Methionine0 [agitata_c] + 0.00729445 Mg0 [agitata_c] + 0.00729445 Mn2+0 [agitata_c] + 0.00394668 NAD0 [agitata_c] + 0.00394668 NADP0 [agitata_c] + 0.0104044 phosphatidylethanolamine dioctadecanoyl0 [agitata_c] + 0.0104044 Phosphatidylglycerol dioctadecanoyl0 [agitata_c] + 0.175865 L-Phenylalanine0 [agitata_c] + 0.00394668 Heme0 [agitata_c] + 0.209839 L-Proline0 [agitata_c] + 0.00394668 Putrescine0 [agitata_c] + 0.00394668 Pyridoxal phosphate [agitata_c] + 0.00394668 Riboflavin0 [agitata_c] + 0.204842 L-Serine0 [agitata_c] + 0.00394668 Siroheme [agitata_c] + 0.00729445 Sulfate0 [agitata_c] + 0.00394668 Spermidine0 [agitata_c] + 0.00394668 Tetrahydrofolate0 [agitata_c] + 0.00394668 TPP0 [agitata_c] + 0.240815 L-Threonine0 [agitata_c] + 0.0539585 L-Tryptophan0 [agitata_c] + 0.130899 L-Tyrosine0 [agitata_c] + 0.136423 UTP0 [agitata_c] + 0.401691 L-Valine0 [agitata_c] + 0.01 agitata_bio1 upper bound [fraction_reaction] => 0.00394668 apo-ACP [agitata_c] + 40 ADP0 [agitata_c] + 0.00394668 Cobinamide0 [agitata_c] + Biomass [agitata_bio] + 0.013799 Peptidoglycan polymer (n-1 subunits) [agitata_c] + 0.00394668 Dimethylbenzimidazole0 [agitata_c] + 40 H+0 [agitata_c] + 39.9927 Phosphate0 [agitata_c] + 0.731928 PPi0 [agitata_c]